Path2Models BMID000000140739: Glycerolipid metabolism
Organism: Koribacter versatilis (strain Ellin345)
9 reactions and 14 genes.
The model assigns no subsystems; reactions are grouped by the KEGG pathway of their KEGG reaction, so a group may be only a fragment of its pathway. Arrows are two-way because the pipeline did not curate directions.

1. acyl-CoA:1-acyl-sn-glycerol-3-phosphate 2-O-acyltransferase, EC 2.3.1.51
   a 1,2-diacylglycerol-3-phosphate + CoA <-> 1-acyl-sn-glycerol 3-phosphate + acyl-CoA  (intracellular)
   Genes: Acid345_0120 or Acid345_2618 or MetaCyc_GHL8_120_MONOMER or MetaCyc_GHL8_2640_MONOMER

2. acyl-CoA:sn-glycerol-3-phosphate 1-O-acyltransferase, EC 2.3.1.15
   CoA + 1-acyl-sn-glycerol 3-phosphate <-> acyl-CoA + sn-glycerol 3-phosphate(2-)  (intracellular)
   Genes: Acid345_2138 or Acid345_4145 or MetaCyc_GHL8_4182_MONOMER

3. acyl-CoA:1,2-diacyl-sn-glycerol O-acyltransferase, EC 2.3.1.20
   CoA + a triacylglycerol <-> acyl-CoA + 1,2-diacyl-sn-glycerol  (intracellular)
   Genes: MetaCyc_GHL8_360_MONOMER

4. ATP:glycerol 3-phosphotransferase, EC 2.7.1.30
   H(+) + sn-glycerol 3-phosphate(2-) + ADP <-> ATP + alditol  (intracellular)
   Genes: Acid345_2987 or MetaCyc_GHL8_3011_MONOMER

5. Glycerol:NAD+ oxidoreductase, EC 1.1.1.1, 1.1.1.2, 1.1.1.21, 1.1.1.6, 1.1.1.72
   H(+) + NADH(2-) + D-glyceraldehyde <-> NAD(+) + alditol  (intracellular)
   Genes: Acid345_2661

6. Glycerol:NADP+ oxidoreductase, EC 1.1.1.1, 1.1.1.2, 1.1.1.21, 1.1.1.72
   H(+) + D-glyceraldehyde + NADPH <-> NADP(+) + alditol  (intracellular)
   Genes: Acid345_2661

7. sn-glycerol-3-phosphate phosphohydrolase, EC 3.1.3.21
   H2O + sn-glycerol 3-phosphate(2-) <-> alditol + phosphate  (intracellular)
   Genes: Acid345_2987

8. D-Glyceraldehyde:NAD+ oxidoreductase, EC 1.2.1.3
   H2O + D-glyceraldehyde + NAD(+) <-> 2 H(+) + NADH(2-) + D-glycerate  (intracellular)
   Genes: Acid345_1459 or MetaCyc_GHL8_1471_MONOMER

9. Digalactosyl-diacylglycerol galactohydrolase, EC 3.2.1.22
   3-[alpha-D-galactosyl-(1->6)-beta-D-galactosyl]-1,2-diacyl-sn-glycerol + H2O <-> D-galactopyranose + 1,2-diacyl-3-beta-D-galactosyl-sn-glycerol  (intracellular)
   Genes: Acid345_1677

Genes: Acid345_0120, Acid345_2618, MetaCyc_GHL8_120_MONOMER, MetaCyc_GHL8_2640_MONOMER, Acid345_2138, Acid345_4145, MetaCyc_GHL8_4182_MONOMER, Acid345_2987, MetaCyc_GHL8_3011_MONOMER, Acid345_2661, Acid345_1459, MetaCyc_GHL8_1471_MONOMER, Acid345_1677, MetaCyc_GHL8_360_MONOMER